One subsystem of Lactobacillus curvatus CRL 705 (Tjmoutinho/Lactobacillus), a genome-scale metabolic model of Latilactobacillus curvatus CRL 705: 3 reactions and 2 genes.
The model file names no subsystems; reactions are grouped by the subsystem or pathway that their identifiers have in BiGG, VMH, KEGG or MetaCyc, so a group may be only a fragment of its pathway.

- L-Glutamate ⇌ D-Glutamate in the cytosol. glutamate racemase (EC 5.1.1.3), encoded by 1074451_._3_._peg_._4.
- ATP + D-Glutamate + UDP-N-acetylmuramoyl-L-alanine → ADP + Phosphate + H+ + UDP-N-acetylmuramoyl-L-alanyl-D-glutamate in the cytosol. UDP-N-acetylmuramoyl-L-alanine:D-glutamate ligase(ADP-forming) (EC 6.3.2.9), encoded by 1074451_._3_._peg_._1225.
- ATP + L-Alanine + UDP-MurNAc → ADP + Phosphate + H+ + UDP-N-acetylmuramoyl-L-alanine in the cytosol. UDP-N-acetylmuramate:L-alanine ligase (ADP-forming) (EC 6.3.2.8), no gene assigned.

Genes: 1074451_._3_._peg_._1225, 1074451_._3_._peg_._4

Subsystem: D-Glutamine and D-glutamate metabolism